# Fatty acid degradation - Bifidobacterium breve 12L
KEGG pathway bbre00071
Organism: Bifidobacterium breve 12L (Prokaryotes > Bacteria > Actinomycetota > Bifidobacterium)
Projected from a reference pathway through KEGG orthologs, so not all of it need apply to this organism.
Class: Metabolism > Lipid metabolism

[Reactions]
  Hexadecanoic acid <=> Palmitoyl-CoA. ATP + Hexadecanoic acid + CoA <=> AMP + Palmitoyl-CoA + Diphosphate (R01280, EC 6.2.1.3). Catalysed by long-chain-fatty-acid---CoA ligase: B12L_0852, B12L_0999, B12L_0351, B12L_1376.
  Primary alcohol <=> Aldehyde. Primary alcohol + NAD+ <=> Aldehyde + NADH + H+ (R00623, EC 1.1.1.1). Catalysed by acetaldehyde dehydrogenase / alcohol dehydrogenase: adhE (B12L_1573).
  Aldehyde <=> Fatty acid. Aldehyde + NAD+ + H2O <=> Fatty acid + NADH + H+ (R00631, EC 1.2.1.3). Catalysed by aldehyde dehydrogenase (NAD+): B12L_0497.

[Modules complete in this genome]
  beta-Oxidation, acyl-CoA synthesis (M00086)
